One subsystem of C_symbiosum (DriesClose/Validation-PaRMMoSaHN), a genome-scale metabolic model of an organism or community that the file does not name: 7 reactions and 1 gene.

- H2O + L-Cysteine => H+ + Pyruvate + NH3 + H2S in the cytosol. L-Cysteine hydrogen-sulfide-lyase (deaminating; pyruvate-forming) (EC 4.4.1.1, 4.2.1.15), encoded by NOEMGP_01710.
- H2O + L-Cystine <=> Pyruvate + NH3 + Thiocysteine in the cytosol. L-Cystine L-Cysteine-lyase (deaminating) (EC 4.4.1.1, 4.2.1.15), encoded by NOEMGP_01710.
- H2O + Cystathionine => Pyruvate + NH3 + Homocysteine in the cytosol. Cystathionine L-homocysteine-lyase (deaminating) (EC 4.4.1.13, 4.4.1.6, 4.4.1.8), encoded by NOEMGP_01710.
- H2O + Selenocystathionine => Pyruvate + NH3 + Selenohomocysteine in the cytosol. Selenocystathionine L-homocysteine-lyase (deaminating) (EC 4.4.1.13, 4.4.1.6, 4.4.1.8), encoded by NOEMGP_01710.
- H2O + H+ + S-Alkyl-L-cysteine => Pyruvate + NH3 + Alkyl thiol in the cytosol. S-Alkyl-L-cysteine alkylthiol-lyase (deaminating) (EC 4.4.1.13, 4.4.1.6, 4.4.1.8), encoded by NOEMGP_01710.
- H2O + H+ + S-Aryl-L-cysteine => Pyruvate + NH3 + RSH in the cytosol. RS-CH2-CH(NH3+)COO- thiol-lyase (deaminating) (EC 4.4.1.13, 4.4.1.6, 4.4.1.8), encoded by NOEMGP_01710.
- H2O + (2R)-2-azaniumyl-4-{[(2R)-2-azaniumyl-2-carboxylatoethyl]sulfanyl}butanoate => Pyruvate + NH3 + Homocysteine in the cytosol. L-cystathionine L-homocysteine-lyase (deaminating; pyruvate-forming) (EC 4.4.1.13, 4.4.1.6, 4.4.1.8), encoded by NOEMGP_01710.

Subsystem: glucosinolate biosynthesis from phenylalanine